# 2-Oxocarboxylic acid metabolism - Streptomyces cynarae
KEGG pathway scyn01210
Organism: Streptomyces cynarae (Prokaryotes > Bacteria > Actinomycetota > Streptomyces)
Derived from the reference map by orthology, which does not show that the pathway is active here.
Class: Pathway map

## Valine/isoleucine biosynthesis, pyruvate => valine / 2-oxobutanoate => isoleucine (module M00019, complete in this genome)
1) Pyruvate => (S)-2-Acetolactate. (S)-2-Acetolactate + CO2 <=> 2 Pyruvate (R00226, EC 2.2.1.6). Catalysed by acetolactate synthase I/II/III large subunit: N8I84_15270, N8I84_27895; acetolactate synthase I/III small subunit: ilvN (N8I84_27900).
2) (S)-2-Acetolactate <=> 3-Hydroxy-3-methyl-2-oxobutanoic acid (R05071, EC 1.1.1.86). Catalysed by ketol-acid reductoisomerase: ilvC (N8I84_27905).
3) 3-Hydroxy-3-methyl-2-oxobutanoic acid => (R)-2,3-Dihydroxy-3-methylbutanoate. (R)-2,3-Dihydroxy-3-methylbutanoate + NADP+ <=> 3-Hydroxy-3-methyl-2-oxobutanoic acid + NADPH + H+ (R04440, EC 1.1.1.86). Catalysed by ketol-acid reductoisomerase: ilvC.
  Alternative to steps 2-3: (S)-2-Acetolactate => (R)-2,3-Dihydroxy-3-methylbutanoate. (R)-2,3-Dihydroxy-3-methylbutanoate + NADP+ <=> (S)-2-Acetolactate + NADPH + H+ (R04439, EC 1.1.1.86). Catalysed by ketol-acid reductoisomerase: ilvC.
4) (R)-2,3-Dihydroxy-3-methylbutanoate => 3-Methyl-2-oxobutanoic acid. (R)-2,3-Dihydroxy-3-methylbutanoate <=> 3-Methyl-2-oxobutanoic acid + H2O (R04441, EC 4.2.1.9). Catalysed by dihydroxy-acid dehydratase: ilvD (N8I84_22840).
5) 3-Methyl-2-oxobutanoic acid <=> L-Valine. L-Valine + 2-Oxoglutarate <=> 3-Methyl-2-oxobutanoic acid + L-Glutamate (R01214, EC 2.6.1.42). Catalysed by branched-chain amino acid aminotransferase: N8I84_08430, N8I84_27965.
6) New starting compound: 2-Oxobutanoate => (S)-2-Aceto-2-hydroxybutanoate. Pyruvate + 2-Oxobutanoate <=> (S)-2-Aceto-2-hydroxybutanoate + CO2 (R08648, EC 2.2.1.6). Catalysed by acetolactate synthase I/II/III large subunit: N8I84_15270, N8I84_27895; acetolactate synthase I/III small subunit: ilvN.
7) (S)-2-Aceto-2-hydroxybutanoate <=> (R)-3-Hydroxy-3-methyl-2-oxopentanoate (R05069, EC 1.1.1.86). Catalysed by ketol-acid reductoisomerase: ilvC.
8) (R)-3-Hydroxy-3-methyl-2-oxopentanoate => (R)-2,3-Dihydroxy-3-methylpentanoate. (R)-2,3-Dihydroxy-3-methylpentanoate + NADP+ <=> (R)-3-Hydroxy-3-methyl-2-oxopentanoate + NADPH + H+ (R05068, EC 1.1.1.86). Catalysed by ketol-acid reductoisomerase: ilvC.
9) (R)-2,3-Dihydroxy-3-methylpentanoate => (S)-3-Methyl-2-oxopentanoic acid. (R)-2,3-Dihydroxy-3-methylpentanoate <=> (S)-3-Methyl-2-oxopentanoic acid + H2O (R05070, EC 4.2.1.9). Catalysed by dihydroxy-acid dehydratase: ilvD.
10) (S)-3-Methyl-2-oxopentanoic acid <=> L-Isoleucine. L-Isoleucine + 2-Oxoglutarate <=> (S)-3-Methyl-2-oxopentanoic acid + L-Glutamate (R02199, EC 2.6.1.42). Catalysed by branched-chain amino acid aminotransferase: N8I84_08430, N8I84_27965.

## Citrate cycle, first carbon oxidation, oxaloacetate => 2-oxoglutarate (module M00010, complete in this genome)
1) Oxaloacetate + Acetyl-CoA => Citrate. Citrate + CoA <=> Acetyl-CoA + H2O + Oxaloacetate (R00351, EC 2.3.3.1). Catalysed by citrate synthase: N8I84_15070, N8I84_18560.
2) Citrate => Isocitrate. Citrate <=> cis-Aconitate + H2O (R01325, EC 4.2.1.3). Catalysed by aconitate hydratase A / 2-methylisocitrate dehydratase: acnA (N8I84_30195). Then: Isocitrate <=> cis-Aconitate + H2O (R01900, EC 4.2.1.3). Catalysed by aconitate hydratase A / 2-methylisocitrate dehydratase: acnA. Alternatively: Citrate <=> Isocitrate (R01324, EC 4.2.1.3). Catalysed by aconitate hydratase A / 2-methylisocitrate dehydratase: acnA.
3) Isocitrate => 2-Oxoglutarate. Isocitrate + NADP+ <=> Oxalosuccinate + NADPH + H+ (R01899, EC 1.1.1.42). Catalysed by isocitrate dehydrogenase: N8I84_06305. Then: Oxalosuccinate <=> 2-Oxoglutarate + CO2 (R00268, EC 1.1.1.42). Catalysed by isocitrate dehydrogenase: N8I84_06305. Alternatively: Isocitrate + NADP+ <=> 2-Oxoglutarate + CO2 + NADPH + H+ (R00267, EC 1.1.1.42). Catalysed by isocitrate dehydrogenase: N8I84_06305.

## Ornithine biosynthesis, glutamate => ornithine (module M00028, complete in this genome)
1) L-Glutamate => N-Acetyl-L-glutamate. Acetyl-CoA + L-Glutamate <=> CoA + N-Acetyl-L-glutamate (R00259, EC 2.3.1.1). Catalysed by amino-acid N-acetyltransferase: N8I84_22730; glutamate N-acetyltransferase / amino-acid N-acetyltransferase: argJ (N8I84_08655); N-acetylglutamate synthase: N8I84_25870.
2) N-Acetyl-L-glutamate => N-Acetyl-L-glutamate 5-phosphate. ATP + N-Acetyl-L-glutamate <=> ADP + N-Acetyl-L-glutamate 5-phosphate (R02649, EC 2.7.2.8). Catalysed by acetylglutamate kinase: argB (N8I84_08650).
3) N-Acetyl-L-glutamate 5-phosphate => N-Acetyl-L-glutamate 5-semialdehyde. N-Acetyl-L-glutamate 5-semialdehyde + Orthophosphate + NADP+ <=> N-Acetyl-L-glutamate 5-phosphate + NADPH + H+ (R03443, EC 1.2.1.38). Catalysed by N-acetyl-gamma-glutamyl-phosphate reductase: argC (N8I84_08660).
4) N-Acetyl-L-glutamate 5-semialdehyde => N-Acetylornithine. N-Acetylornithine + 2-Oxoglutarate <=> N-Acetyl-L-glutamate 5-semialdehyde + L-Glutamate (R02283, EC 2.6.1.11). Catalysed by acetylornithine/N-succinyldiaminopimelate aminotransferase: N8I84_08645.
5) N-Acetylornithine => L-Ornithine. N-Acetylornithine + L-Glutamate <=> L-Ornithine + N-Acetyl-L-glutamate (R02282, EC 2.3.1.35). Catalysed by glutamate N-acetyltransferase / amino-acid N-acetyltransferase: argJ.

## Leucine biosynthesis, 2-oxoisovalerate => 2-oxoisocaproate (module M00432, complete in this genome)
1) 3-Methyl-2-oxobutanoic acid + Acetyl-CoA => alpha-Isopropylmalate. alpha-Isopropylmalate + CoA <=> Acetyl-CoA + 3-Methyl-2-oxobutanoic acid + H2O (R01213, EC 2.3.3.13). Catalysed by 2-isopropylmalate synthase: leuA (N8I84_13460), leuA (N8I84_13805), cimA (N8I84_27975).
2) alpha-Isopropylmalate => (2R,3S)-3-Isopropylmalate. alpha-Isopropylmalate <=> 2-Isopropylmaleate + H2O (R03968, EC 4.2.1.33). Catalysed by 3-isopropylmalate/(R)-2-methylmalate dehydratase large subunit: leuC (N8I84_28110); 3-isopropylmalate/(R)-2-methylmalate dehydratase small subunit: leuD (N8I84_28115). Then: (2R,3S)-3-Isopropylmalate <=> 2-Isopropylmaleate + H2O (R04001, EC 4.2.1.33). Catalysed by 3-isopropylmalate/(R)-2-methylmalate dehydratase large subunit: leuC; 3-isopropylmalate/(R)-2-methylmalate dehydratase small subunit: leuD.
3) (2R,3S)-3-Isopropylmalate => 4-Methyl-2-oxopentanoate. (2R,3S)-3-Isopropylmalate + NAD+ <=> (2S)-2-Isopropyl-3-oxosuccinate + NADH + H+ (R04426, EC 1.1.1.85). Catalysed by 3-isopropylmalate dehydrogenase: N8I84_27960. Then: 4-Methyl-2-oxopentanoate + CO2 <=> (2S)-2-Isopropyl-3-oxosuccinate (R01652). Non-enzymatic.

## Ectoine biosynthesis, aspartate => ectoine (module M00033, complete in this genome)
1) L-Aspartate => 4-Phospho-L-aspartate. ATP + L-Aspartate <=> ADP + 4-Phospho-L-aspartate (R00480, EC 2.7.2.4). Catalysed by aspartate kinase: N8I84_22080.
2) 4-Phospho-L-aspartate => L-Aspartate 4-semialdehyde. L-Aspartate 4-semialdehyde + Orthophosphate + NADP+ <=> 4-Phospho-L-aspartate + NADPH + H+ (R02291, EC 1.2.1.11). Catalysed by aspartate-semialdehyde dehydrogenase: N8I84_14480, N8I84_22085.
3) L-Aspartate 4-semialdehyde => L-2,4-Diaminobutanoate. L-Glutamate + L-Aspartate 4-semialdehyde <=> 2-Oxoglutarate + L-2,4-Diaminobutanoate (R06977, EC 2.6.1.76). Catalysed by diaminobutyrate-2-oxoglutarate transaminase: ectB (N8I84_10365), N8I84_29480.
4) L-2,4-Diaminobutanoate => N(gamma)-Acetyldiaminobutyrate. L-2,4-Diaminobutanoate + Acetyl-CoA <=> N(gamma)-Acetyldiaminobutyrate + CoA (R06978, EC 2.3.1.178). Catalysed by L-2,4-diaminobutyric acid acetyltransferase: ectA (N8I84_10360).
5) N(gamma)-Acetyldiaminobutyrate => Ectoine. N(gamma)-Acetyldiaminobutyrate <=> H2O + Ectoine (R06979, EC 4.2.1.108). Catalysed by L-ectoine synthase: N8I84_10370.

## Isoleucine biosynthesis, pyruvate => 2-oxobutanoate (module M00535, partly present)
1) Pyruvate => (R)-2-Methylmalate. Reaction R07399. No gene is listed for this step.
2) (R)-2-Methylmalate => 2-Methylmaleate. (R)-2-Methylmalate <=> 2-Methylmaleate + H2O (R03896, EC 4.2.1.35). Catalysed by 3-isopropylmalate/(R)-2-methylmalate dehydratase large subunit: leuC; 3-isopropylmalate/(R)-2-methylmalate dehydratase small subunit: leuD.
3) 2-Methylmaleate => D-erythro-3-Methylmalate. 2-Methylmaleate + H2O <=> D-erythro-3-Methylmalate (R03898, EC 4.2.1.35). Catalysed by 3-isopropylmalate/(R)-2-methylmalate dehydratase large subunit: leuC; 3-isopropylmalate/(R)-2-methylmalate dehydratase small subunit: leuD.
4) D-erythro-3-Methylmalate => 2-Oxobutanoate. 2-Oxobutanoate + CO2 + NADH + H+ <=> D-erythro-3-Methylmalate + NAD+ (R00994, EC 1.1.1.85). Catalysed by 3-isopropylmalate dehydrogenase: N8I84_27960.

## Further reactions
  2-Oxoglutarate <=> L-Glutamate. L-Alanine + 2-Oxoglutarate <=> Pyruvate + L-Glutamate (R00258, EC 2.6.1.2). Catalysed by alanine-synthesizing transaminase: N8I84_25305, N8I84_31555.
  Links 2-Oxoglutarate + L-Phenylalanine and L-Glutamate + Phenylpyruvate. L-Phenylalanine + 2-Oxoglutarate <=> Phenylpyruvate + L-Glutamate (R00694, EC 2.6.1.1). Catalysed by aspartate aminotransferase: N8I84_23750.
  Links 2-Oxoglutarate + L-Tyrosine and L-Glutamate + 3-(4-Hydroxyphenyl)pyruvate. L-Tyrosine + 2-Oxoglutarate <=> 3-(4-Hydroxyphenyl)pyruvate + L-Glutamate (R00734, EC 2.6.1.1). Catalysed by aspartate aminotransferase: N8I84_23750.
  2-Oxoglutarate => Succinyl-CoA. 2 Reduced ferredoxin + Succinyl-CoA + CO2 + 2 H+ <=> 2 Oxidized ferredoxin + 2-Oxoglutarate + CoA (R01197, EC 1.2.7.11, 1.2.7.3). Catalysed by 2-oxoglutarate/2-oxoacid ferredoxin oxidoreductase subunit alpha: N8I84_23565; 2-oxoglutarate/2-oxoacid ferredoxin oxidoreductase subunit beta: N8I84_23560.
  2-Oxoglutarate => Succinyl-CoA. 2-Oxoglutarate + CoA + NAD+ <=> Succinyl-CoA + CO2 + NADH + H+ (R08549, EC 1.2.1.105). Catalysed by dihydrolipoyl dehydrogenase: lpdA (N8I84_12095), lpdA (N8I84_34495); multifunctional 2-oxoglutarate metabolism enzyme: N8I84_26620, N8I84_39270.
  2-Oxoadipate => Glutaryl-CoA. 2-Oxoadipate + CoA + NAD+ <=> Glutaryl-CoA + CO2 + NADH + H+ (R01933, EC 1.2.1.-). Catalysed by dihydrolipoyl dehydrogenase: lpdA.
  Pyruvate => Acetyl-CoA. Pyruvate + CoA + NAD+ <=> Acetyl-CoA + CO2 + NADH + H+ (R00209, EC 1.2.1.104). Catalysed by pyruvate dehydrogenase E1 component: aceE (N8I84_12110), aceE (N8I84_13180); dihydrolipoyl dehydrogenase: lpdA.
  Pyruvate => Acetyl-CoA. 2 Reduced ferredoxin + Acetyl-CoA + CO2 + 2 H+ <=> 2 Oxidized ferredoxin + Pyruvate + CoA (R01196, EC 1.2.7.11). Catalysed by 2-oxoglutarate/2-oxoacid ferredoxin oxidoreductase subunit alpha: N8I84_23565; 2-oxoglutarate/2-oxoacid ferredoxin oxidoreductase subunit beta: N8I84_23560.
  3-Methyl-2-oxobutanoic acid => 2-Methylpropanoyl-CoA. 3-Methyl-2-oxobutanoic acid + CoA + NAD+ <=> 2-Methylpropanoyl-CoA + CO2 + NADH + H+ (R01210, EC 1.2.1.25). Catalysed by 2-oxoisovalerate dehydrogenase E1 component subunit alpha: pdhA (N8I84_21105), pdhA (N8I84_21155); 2-oxoisovalerate dehydrogenase E1 component subunit beta: N8I84_21110, N8I84_21160; dihydrolipoyl dehydrogenase: lpdA; 2-oxoisovalerate dehydrogenase E2 component (dihydrolipoyl transacylase): N8I84_21115, N8I84_21165.
  2-Oxobutanoate <=> (S)-2-Aminobutanoate. (S)-2-Aminobutanoate + 2-Oxoglutarate <=> 2-Oxobutanoate + L-Glutamate (R10991, EC 2.6.1.42). Catalysed by branched-chain amino acid aminotransferase: N8I84_08430, N8I84_27965.
  (S)-3-Methyl-2-oxopentanoic acid => (S)-2-Methylbutanoyl-CoA. (S)-3-Methyl-2-oxopentanoic acid + CoA + NAD+ <=> (S)-2-Methylbutanoyl-CoA + CO2 + NADH + H+ (R03171, EC 1.2.1.25). Catalysed by 2-oxoisovalerate dehydrogenase E1 component subunit alpha: pdhA; 2-oxoisovalerate dehydrogenase E1 component subunit beta: N8I84_21110, N8I84_21160; dihydrolipoyl dehydrogenase: lpdA; 2-oxoisovalerate dehydrogenase E2 component (dihydrolipoyl transacylase): N8I84_21115, N8I84_21165.
  Oxaloacetate <=> L-Aspartate. L-Aspartate + 2-Oxoglutarate <=> Oxaloacetate + L-Glutamate (R00355, EC 2.6.1.1). Catalysed by aspartate aminotransferase: N8I84_23750.
  alpha-Isopropylmalate => (2R,3S)-3-Isopropylmalate. (2R,3S)-3-Isopropylmalate <=> alpha-Isopropylmalate (R10170, EC 4.2.1.33). Catalysed by 3-isopropylmalate/(R)-2-methylmalate dehydratase large subunit: leuC; 3-isopropylmalate/(R)-2-methylmalate dehydratase small subunit: leuD.
  (2R,3S)-3-Isopropylmalate => 4-Methyl-2-oxopentanoate. (2R,3S)-3-Isopropylmalate + NAD+ <=> 4-Methyl-2-oxopentanoate + CO2 + NADH + H+ (R10052, EC 1.1.1.85). Catalysed by 3-isopropylmalate dehydrogenase: N8I84_27960.
  4-Methyl-2-oxopentanoate <=> L-Leucine. L-Leucine + 2-Oxoglutarate <=> 4-Methyl-2-oxopentanoate + L-Glutamate (R01090, EC 2.6.1.42). Catalysed by branched-chain amino acid aminotransferase: N8I84_08430, N8I84_27965.
  4-Methyl-2-oxopentanoate => 3-Methylbutanoyl-CoA. 4-Methyl-2-oxopentanoate + CoA + NAD+ <=> 3-Methylbutanoyl-CoA + CO2 + NADH + H+ (R01651, EC 1.2.1.25). Catalysed by 2-oxoisovalerate dehydrogenase E1 component subunit alpha: pdhA; 2-oxoisovalerate dehydrogenase E1 component subunit beta: N8I84_21110, N8I84_21160; dihydrolipoyl dehydrogenase: lpdA; 2-oxoisovalerate dehydrogenase E2 component (dihydrolipoyl transacylase): N8I84_21115, N8I84_21165.
  2-(2'-Methylthio)ethylmalic acid <=> 3-(2'-Methylthio)ethylmalic acid (R08620, EC 4.2.1.170). Catalysed by 3-isopropylmalate/(R)-2-methylmalate dehydratase large subunit: leuC.
  Links 2-Oxo-5-methylthiopentanoic acid and Homomethionine. 2-Oxo-5-methylthiopentanoic acid + L-Amino acid <=> Homomethionine + 2-Oxo acid (R08622, EC 2.6.1.-). Catalysed by branched-chain amino acid aminotransferase: N8I84_08430, N8I84_27965.
  2-(3'-Methylthio)propylmalic acid <=> 3-(3'-Methylthio)propylmalic acid (R08624, EC 4.2.1.170). Catalysed by 3-isopropylmalate/(R)-2-methylmalate dehydratase large subunit: leuC.
  Links 2-Oxo-6-methylthiohexanoic acid and Dihomomethionine. 2-Oxo-6-methylthiohexanoic acid + L-Amino acid <=> Dihomomethionine + 2-Oxo acid (R08626, EC 2.6.1.-). Catalysed by branched-chain amino acid aminotransferase: N8I84_08430, N8I84_27965.
  2-(4'-Methylthio)butylmalic acid <=> 3-(4'-Methylthio)butylmalic acid (R08628, EC 4.2.1.170). Catalysed by 3-isopropylmalate/(R)-2-methylmalate dehydratase large subunit: leuC.
  2-(5'-Methylthio)pentylmalic acid <=> 3-(5'-Methylthio)pentylmalic acid (R08634, EC 4.2.1.170). Catalysed by 3-isopropylmalate/(R)-2-methylmalate dehydratase large subunit: leuC.
  2-(6'-Methylthio)hexylmalic acid <=> 3-(6'-Methylthio)hexylmalic acid (R08641, EC 4.2.1.170). Catalysed by 3-isopropylmalate/(R)-2-methylmalate dehydratase large subunit: leuC.
  2-(7'-Methylthio)heptylmalic acid <=> 3-(7'-Methylthio)heptylmalic acid (R08645, EC 4.2.1.170). Catalysed by 3-isopropylmalate/(R)-2-methylmalate dehydratase large subunit: leuC.

## Modules complete in this genome
  Valine/isoleucine biosynthesis, pyruvate => valine / 2-oxobutanoate => isoleucine (M00019)
  Ornithine biosynthesis, glutamate => ornithine (M00028)
  Ectoine biosynthesis, aspartate => ectoine (M00033)
  Citrate cycle, first carbon oxidation, oxaloacetate => 2-oxoglutarate (M00010)
  Citrate cycle, second carbon oxidation, 2-oxoglutarate => oxaloacetate (M00011)
  Leucine biosynthesis, 2-oxoisovalerate => 2-oxoisocaproate (M00432)
